Lipopolysaccharide Biosynthesis / Recycling in Achromobacter xylosoxidans
Subsystem of Achromobacter xylosoxidans GCA_001957045.1 (cristalzucsd/Achromobacter_xylosoxidans), a genome-scale metabolic model of Achromobacter xylosoxidans. It holds 41 reactions and 34 genes.
The model file names no subsystems; reactions are grouped by the subsystem or pathway that their identifiers have in BiGG, VMH, KEGG or MetaCyc, so a group may be only a fragment of its pathway.

1. Glucosyltransferase I (LPS core synthesis) (GLCTR1)
   Inner core oligosaccharide lipid A (E coli) + UDPglucose → H+ + Glucosyl-inner core oligosaccharide lipid A + UDP  (cytoplasm)
   Genes: G_OMG83531__46__1
   MetaNetX MNXR143137

2. Glucosyltransferase III (LPS core synthesis) (GLCTR3)
   Glucosyl-galactosyl-glucosyl-inner core oligosaccharide lipid A + UDPglucose → H+ + Glucosyl-glucosyl-galactosyl-glucosyl-inner core oligosaccharide lipid A + UDP  (cytoplasm)
   Genes: G_OMG83533__46__1
   MetaNetX MNXR143139

3. Heptosyltransferase IV (LPS core synthesis) (HEPT4), EC 2.4.1.56
   ADP-L-glycero-D-manno-heptose + Glucosyl-glucosyl-galactosyl-glucosyl-inner core oligosaccharide lipid A → H+ + ADP + Core oligosaccharide lipid A  (cytoplasm)
   Genes: G_OMG89191__46__1
   MetaNetX MNXR100607

4. Core oligosaccharide lipid A transport via ABC system (periplasm) (COLIPAabcpp)
   ATP [cytoplasm] + H2O [cytoplasm] + Core oligosaccharide lipid A [cytoplasm] → H+ [cytoplasm] + ADP [cytoplasm] + Phosphate [cytoplasm] + Core oligosaccharide lipid A [periplasm]
   Genes: G_OMG83538__46__1
   MetaNetX MNXR96844

5. Core oligosaccharide lipid A transport via ABC system (periplasm to extracellular) (COLIPAabctex)
   ATP [cytoplasm] + Core oligosaccharide lipid A [periplasm] + H2O [cytoplasm] → H+ [cytoplasm] + ADP [cytoplasm] + Phosphate [cytoplasm] + Core oligosaccharide lipid A [extracellular]
   Genes: (G_OMG83913__46__1 or G_OMG83913__46__1) and G_OMG76259__46__1 and G_OMG76260__46__1 and G_OMG85648__46__1 and G_OMG81331__46__1 and G_OMG76261__46__1 and G_OMG84606__46__1
   MetaNetX MNXR96845

6. Core oligosaccharide lipid A:hexadecanoate transferase (n-C16:0) (extracellular membrane) (LIPAHT2ex)
   H+ + Core oligosaccharide lipid A + Hexadecanoate (n-C16:0) → Hepta-acylated core oligosaccharide lipid A (E. coli) + H2O  (extracellular)
   Genes: G_OMG84462__46__1
   MetaNetX MNXR101078

7. Enterobacterial common antigen transferase (flippase, cytoplasm to periplasm) (ECAtpp)
   Undecaprenyl-diphospho N-acetylglucosamine-N-acetylmannosaminuronate-N-acetamido-4,6-dideoxy-D-galactose [cytoplasm] → Undecaprenyl-diphospho N-acetylglucosamine-N-acetylmannosaminuronate-N-acetamido-4,6-dideoxy-D-galactose [periplasm]
   Genes: G_OMG84264__46__1
   MetaNetX MNXR97878

8. KDO(2)-lipid IV A transport via ABC system (periplasm to extracellular) (K2L4Aabctex)
   ATP [cytoplasm] + KDO(2)-lipid IV(A) [periplasm] + H2O [cytoplasm] → H+ [cytoplasm] + ADP [cytoplasm] + Phosphate [cytoplasm] + KDO(2)-lipid IV(A) [extracellular]
   Genes: G_OMG76259__46__1
   MetaNetX MNXR100900

9. Arabinose modified core oligosaccharide lipid A transport via ABC system (periplasm to extracellular) (ACOLIPAabctex)
   ATP [cytoplasm] + 4-Amino-4-deoxy-L-arabinose modified core oligosaccharide lipid A [periplasm] + H2O [cytoplasm] → H+ [cytoplasm] + ADP [cytoplasm] + Phosphate [cytoplasm] + 4-Amino-4-deoxy-L-arabinose modified core oligosaccharide lipid A [extracellular]
   Genes: G_OMG76259__46__1
   MetaNetX MNXR95378

10. Enterobacterial common antigen (x4) core oligosaccharide lipid A transport via ABC system (periplasm to extracellular) (ECA4COLIPAabctex)
   ATP [cytoplasm] + (enterobacterial common antigen)x4 core oligosaccharide lipid A [periplasm] + H2O [cytoplasm] → H+ [cytoplasm] + ADP [cytoplasm] + Phosphate [cytoplasm] + (enterobacterial common antigen)x4 core oligosaccharide lipid A [extracellular]
   Genes: G_OMG85853__46__1
   MetaNetX MNXR97871

11. Core oligosaccharide lipid A diphosphate transport via ABC system (periplasm to extracellular) (COLIPAPabctex)
   Core oligosaccharide lipid A diphosphate [periplasm] + ATP [cytoplasm] + H2O [cytoplasm] → H+ [cytoplasm] + ADP [cytoplasm] + Phosphate [cytoplasm] + Core oligosaccharide lipid A diphosphate [extracellular]
   Genes: G_OMG76259__46__1
   MetaNetX MNXR96843

12. Sedoheptulose 7-phosphate isomerase (S7PI), EC 5.3.1.28
   Sedoheptulose 7-phosphate → D-Glycero-D-manno-heptose 7-phosphate  (cytoplasm)
   Genes: G_OMG76249__46__1
   KEGG R05645, R09768; MetaNetX MNXR139387

13. D-glycero-D-manno-heptose 7-phosphate kinase (GMHEPK)
   ATP + D-Glycero-D-manno-heptose 7-phosphate → H+ + ADP + D-Glycero-D-manno-heptose 1,7-bisphosphate  (cytoplasm)
   Genes: G_OMG85772__46__1
   MetaNetX MNXR143147

14. D-glycero-D-manno-heptose 1,7-bisphosphate phosphatase (GMHEPPA)
   H2O + D-Glycero-D-manno-heptose 1,7-bisphosphate → Phosphate + D-Glycero-D-manno-heptose 1-phosphate  (cytoplasm)
   Genes: G_OMG84596__46__1
   MetaNetX MNXR100380

15. D-glycero-D-manno-hepose 1-phosphate adenyltransferase (GMHEPAT), EC 2.7.7.70
   H+ + ATP + D-Glycero-D-manno-heptose 1-phosphate → Diphosphate + ADP-D-glycero-D-manno-heptose  (cytoplasm)
   Genes: G_OMG90898__46__1 or G_OMG85772__46__1
   Rhea 27468, 27466; KEGG R05644; MetaNetX MNXR100378

16. ADP-D-glycero-D-manno-heptose epimerase (AGMHE), EC 5.1.3.20
   ADP-D-glycero-D-manno-heptose → ADP-L-glycero-D-manno-heptose  (cytoplasm)
   Genes: G_OMG85773__46__1
   Rhea 17579, 17578; KEGG R05176; MetaNetX MNXR95551

17. Heptosyltransferase I (LPS core synthesis) (HEPT1), EC 2.4
   ADP-L-glycero-D-manno-heptose + KDO(2)-lipid (A) → H+ + Heptosyl-kdo2-lipidA + ADP  (cytoplasm)
   Genes: G_OMG86802__46__1
   Rhea 28404, 28405; MetaNetX MNXR100602

18. Heptosyltransferase III (LPS core synthesis) (HEPT3)
   ADP-L-glycero-D-manno-heptose + Phospho-heptosyl-heptosyl-kdo2-lipidA → Heptosyl-phospho-heptosyl-heptosyl-kdo2-lipidA + H+ + ADP  (cytoplasm)
   Genes: G_OMG86802__46__1
   MetaNetX MNXR100606

19. Undecaprenyl phosphate-L-Ara4FN transferase (UPLA4FNT)
   Uridine 5''-diphospho-{beta}-4-deoxy-4-formamido-L-arabinose + Undecaprenyl phosphate → Undecaprenyl phosphate-4-amino-4-formyl-L-arabinose + UDP  (cytoplasm)
   Genes: G_OMG90209__46__1
   MetaNetX MNXR105133

20. Phosphoethanolamine lipid A transport via ABC system (periplasm to extracellular) (ENLIPAabctex)
   ATP [cytoplasm] + Phosphoethanolamine KDO(2)-lipid (A) [periplasm] + H2O [cytoplasm] → H+ [cytoplasm] + ADP [cytoplasm] + Phosphate [cytoplasm] + Phosphoethanolamine KDO(2)-lipid (A) [extracellular]
   Genes: G_OMG90427__46__1
   MetaNetX MNXR97922

21. O16 antigen (x4) core oligosaccharide lipid A transport via ABC system (periplasm to extracellular) (O16A4COLIPAabctex)
   ATP [cytoplasm] + H2O [cytoplasm] + (O16 antigen)x4 core oligosaccharide lipid A [periplasm] → H+ [cytoplasm] + (O16 antigen)x4 core oligosaccharide lipid A [extracellular] + ADP [cytoplasm] + Phosphate [cytoplasm]
   Genes: (G_OMG83913__46__1 or G_OMG83913__46__1) and G_OMG76259__46__1 and G_OMG76260__46__1 and G_OMG85648__46__1 and G_OMG81331__46__1 and G_OMG76261__46__1 and G_OMG84606__46__1
   MetaNetX MNXR102075

22. UDP-N-acetylglucosamine acyltransferase (UAGAAT), EC 2.3.1.129
   UDP-N-acetyl-D-glucosamine + (R)-3-Hydroxytetradecanoyl-[acyl-carrier protein] ⇌ UDP-3-O-(3-hydroxytetradecanoyl)-N-acetylglucosamine + Acyl carrier protein  (cytoplasm)
   Genes: G_OMG78973__46__1
   KEGG R04567; MetaNetX MNXR105028

23. UDP-3-O-acetylglucosamine deacetylase (UHGADA), EC 3.5.1.108
   UDP-3-O-(3-hydroxytetradecanoyl)-N-acetylglucosamine + H2O → Acetate + UDP-3-O-(3-hydroxytetradecanoyl)-D-glucosamine  (cytoplasm)
   Genes: G_OMG84474__46__1
   Rhea 25212, 25209; KEGG R04587; MetaNetX MNXR105110

24. UDP-3-O-(3-hydroxymyristoyl)glucosamine acyltransferase (U23GAAT), EC 2.3.1.191
   UDP-3-O-(3-hydroxytetradecanoyl)-D-glucosamine + (R)-3-Hydroxytetradecanoyl-[acyl-carrier protein] → H+ + UDP-2,3-bis(3-hydroxytetradecanoyl)glucosamine + Acyl carrier protein  (cytoplasm)
   Genes: G_OMG78975__46__1
   KEGG R04550; MetaNetX MNXR105007

25. UDP-sugar hydrolase (USHD), EC 3.6.1.54
   UDP-2,3-bis(3-hydroxytetradecanoyl)glucosamine + H2O → 2 H+ + UMP + 2,3-Bis(3-hydroxytetradecanoyl)-beta-D-glucosaminyl 1-phosphate  (cytoplasm)
   Genes: G_OMG81032__46__1
   Rhea 25216, 25215; KEGG R04549; MetaNetX MNXR105170

26. Lipid A disaccaride synthase (LPADSS), EC 2.4.1.182
   2,3-Bis(3-hydroxytetradecanoyl)-beta-D-glucosaminyl 1-phosphate + UDP-2,3-bis(3-hydroxytetradecanoyl)glucosamine → H+ + Lipid A Disaccharide + UDP  (cytoplasm)
   Genes: G_OMG78972__46__1
   Rhea 22668, 22669; KEGG R04606; MetaNetX MNXR101119

27. Tetraacyldisaccharide 4'kinase (TDSK), EC 2.7.1.130
   ATP + Lipid A Disaccharide → H+ + ADP + 2,3,2'3'-Tetrakis(beta-hydroxymyristoyl)-D-glucosaminyl-1,6-beta-D-glucosamine 1,4'-bisphosphate  (cytoplasm)
   Genes: G_OMG80193__46__1
   Rhea 20702, 20701; KEGG R04657; MetaNetX MNXR104762

28. 3-deoxy-D-manno-octulosonic acid transferase (MOAT), EC 2.4.99.12
   CMP-3-deoxy-D-manno-octulosonate + 2,3,2'3'-Tetrakis(beta-hydroxymyristoyl)-D-glucosaminyl-1,6-beta-D-glucosamine 1,4'-bisphosphate → H+ + CMP + KDO-lipid IV(A)  (cytoplasm)
   Genes: G_OMG86784__46__1
   Rhea 28067, 28068; KEGG R04658; MetaNetX MNXR101683

29. 3-deoxy-D-manno-octulosonic acid transferase (MOAT2), EC 2.4.99.13
   CMP-3-deoxy-D-manno-octulosonate + KDO-lipid IV(A) → H+ + CMP + KDO(2)-lipid IV(A)  (cytoplasm)
   Genes: G_OMG86784__46__1
   Rhea 28063, 28062; KEGG R05074, R06285; MetaNetX MNXR101684

30. Endotoxin Synthesis (lauroyl transferase) (EDTXS1), EC 2.3.1.241
   Dodecanoyl-ACP (n-C12:0ACP) + KDO(2)-lipid IV(A) → KDO(2)-lipid IV(A) with laurate + Acyl carrier protein  (cytoplasm)
   Genes: G_OMG84241__46__1 or G_OMG84241__46__1
   MetaNetX MNXR97899

31. Endotoxin Synthesis (myristoyl transferase) (EDTXS2), EC 2.3.1.243
   KDO(2)-lipid IV(A) with laurate + Myristoyl-ACP (n-C14:0ACP) → KDO(2)-lipid (A) + Acyl carrier protein  (cytoplasm)
   Genes: G_OMG84242__46__1
   MetaNetX MNXR97901

32. Lipid A transport via ABC system (periplasm) (LIPAabcpp)
   KDO(2)-lipid (A) [cytoplasm] + ATP [cytoplasm] + H2O [cytoplasm] → H+ [cytoplasm] + ADP [cytoplasm] + Phosphate [cytoplasm] + KDO(2)-lipid (A) [periplasm]
   Genes: G_OMG83538__46__1
   Rhea 35251, 35254; MetaNetX MNXR101082

33. Lipid A transport via ABC system (periplasm to extracellular) (LIPAabctex)
   KDO(2)-lipid (A) [periplasm] + ATP [cytoplasm] + H2O [cytoplasm] → H+ [cytoplasm] + ADP [cytoplasm] + Phosphate [cytoplasm] + KDO(2)-lipid (A) [extracellular]
   Genes: (G_OMG83913__46__1 or G_OMG83913__46__1) and G_OMG76259__46__1 and G_OMG76260__46__1 and G_OMG85648__46__1 and G_OMG81331__46__1 and G_OMG76261__46__1 and G_OMG84606__46__1
   MetaNetX MNXR101083

34. Lipid A:hexadecanoate transferase (n-C16:0) (extracellular membrane) (LIPAHTex)
   H+ + KDO(2)-lipid (A) + Hexadecanoate (n-C16:0) → Hepta-acylated KDO(2)-lipid (A) + H2O  (extracellular)
   Genes: G_OMG84462__46__1
   MetaNetX MNXR101079

35. Endotoxin Synthesis (palmitoleoyl ACP) (EDTXS3)
   Cis-hexadec-9-enoyl-[acyl-carrier protein] (n-C16:1) + KDO(2)-lipid IV(A) → KDO(2)-lipid IV(A) with palmitoleoyl + Acyl carrier protein  (cytoplasm)
   Genes: G_OMG84242__46__1
   MetaNetX MNXR97903

36. Endotoxin Synthesis (myristoyl transferase) (EDTXS4)
   KDO(2)-lipid IV(A) with palmitoleoyl + Myristoyl-ACP (n-C14:0ACP) → Cold adapted KDO(2)-lipid (A) + Acyl carrier protein  (cytoplasm)
   Genes: G_OMG84242__46__1
   MetaNetX MNXR97904

37. Lipid (cold) A transport via ABC system (periplasm) (LIPACabcpp)
   ATP [cytoplasm] + H2O [cytoplasm] + Cold adapted KDO(2)-lipid (A) [cytoplasm] → H+ [cytoplasm] + Cold adapted KDO(2)-lipid (A) [periplasm] + ADP [cytoplasm] + Phosphate [cytoplasm]
   Genes: G_OMG83538__46__1
   MetaNetX MNXR101077

38. Cold lipid A transport via ABC system (periplasm to extracellular) (CLIPAabctex)
   Cold adapted KDO(2)-lipid (A) [periplasm] + ATP [cytoplasm] + H2O [cytoplasm] → H+ [cytoplasm] + ADP [cytoplasm] + Cold adapted KDO(2)-lipid (A) [extracellular] + Phosphate [cytoplasm]
   Genes: G_OMG76259__46__1
   MetaNetX MNXR96766

39. 3-deoxy -D-manno-octulosonic -acid 8-phosphate synthase (KDOPS), EC 2.5.1.55
   Phosphoenolpyruvate + H2O + D-Arabinose 5-phosphate → Phosphate + 3-Deoxy-D-manno-octulosonate 8-phosphate  (cytoplasm)
   Genes: G_OMG80264__46__1
   Rhea 14054, 14053; KEGG R03254; MetaNetX MNXR141202

40. 3-deoxy-manno-octulosonate-8-phosphatase (KDOPP), EC 3.1.3.45
   H2O + 3-Deoxy-D-manno-octulosonate 8-phosphate → Phosphate + 3-Deoxy-D-manno-2-octulosonate  (cytoplasm)
   Genes: G_OMG76262__46__1
   Rhea 11501, 11503; MetaNetX MNXR141191

41. 3-deoxy-manno-octulosonate cytidylyltransferase (KDOCT2), EC 2.7.7.38
   CTP + 3-Deoxy-D-manno-2-octulosonate → Diphosphate + CMP-3-deoxy-D-manno-octulosonate  (cytoplasm)
   Genes: G_OMG80190__46__1
   Rhea 23449, 23448; MetaNetX MNXR100932

Genes: G_OMG81032__46__1, G_OMG78972__46__1, G_OMG80190__46__1, G_OMG84241__46__1, G_OMG84242__46__1, G_OMG84596__46__1, G_OMG85773__46__1, G_OMG90898__46__1, G_OMG85772__46__1, G_OMG76262__46__1, G_OMG84474__46__1, G_OMG84462__46__1, G_OMG83531__46__1, G_OMG83538__46__1, G_OMG83533__46__1, G_OMG84264__46__1, G_OMG76259__46__1, G_OMG85853__46__1, G_OMG76249__46__1, G_OMG78975__46__1, G_OMG90209__46__1, G_OMG90427__46__1, G_OMG83913__46__1, G_OMG76260__46__1, G_OMG85648__46__1, G_OMG81331__46__1, G_OMG76261__46__1, G_OMG84606__46__1, G_OMG78973__46__1, G_OMG89191__46__1, G_OMG80264__46__1, G_OMG86802__46__1, G_OMG86784__46__1, G_OMG80193__46__1